Androgen metabolism in Homo sapiens
Subsystem of ecModel_batch (SysBioChalmers/EnzymeConstrained_humanModels), a genome-scale metabolic model of Homo sapiens. It holds 54 reactions and 14 genes.

1. (arm) (arm_HMR_1973)
   4-androstene-3,17-dione + H+ + NADPH => pmet_HMR_1973  (cytosol)
   Genes: HSD17B1 or HSD17B3 or HSD17B7 or HSD17B12 or AKR1C3 or HSD17B11 or HSD17B8

2. (No1) (HMR_1973No1)
   4.7893e-05 prot_P14061 [extracellular] + pmet_HMR_1973 [cytosol] => NADP+ [cytosol] + testosterone [cytosol]
   Genes: HSD17B1

3. (arm) (arm_HMR_1976)
   H+ + NADPH + testosterone => pmet_HMR_1976  (cytosol)
   Genes: SRD5A3 or SRD5A1 or SRD5A2

4. (No1) (HMR_1976No1)
   5.6632e-07 prot_Q9H8P0 [extracellular] + pmet_HMR_1976 [cytosol] => 5-alpha-dihydrotestosterone [cytosol] + NADP+ [cytosol]
   Genes: SRD5A3

5. (No1) (HMR_2025No1)
   5-alpha-dihydrotestosterone [cytosol] + H+ [cytosol] + sulfate [cytosol] + 4.2867e-05 prot_P08842 [extracellular] => 5alpha-dihydrotestosterone-sulfate [cytosol] + H2O [cytosol]
   Genes: STS

6. (reversible) (No1) (HMR_2025_REVNo1)
   5alpha-dihydrotestosterone-sulfate [cytosol] + H2O [cytosol] + 4.2867e-05 prot_P08842 [extracellular] => 5-alpha-dihydrotestosterone [cytosol] + H+ [cytosol] + sulfate [cytosol]
   Genes: STS

7. (reversible) (No1) (HMR_2020_REVNo1)
   androsterone [cytosol] + H+ [cytosol] + sulfate [cytosol] + 4.2867e-05 prot_P08842 [extracellular] => androsterone sulfate [cytosol] + H2O [cytosol]
   Genes: STS

8. (No1) (HMR_2020No1)
   androsterone sulfate [cytosol] + H2O [cytosol] + 4.2867e-05 prot_P08842 [extracellular] => androsterone [cytosol] + H+ [cytosol] + sulfate [cytosol]
   Genes: STS

9. (No2) (HMR_1976No2)
   5.6632e-07 prot_P18405 [extracellular] + pmet_HMR_1976 [cytosol] => 5-alpha-dihydrotestosterone [cytosol] + NADP+ [cytosol]
   Genes: SRD5A1

10. (No3) (HMR_1976No3)
   5.6632e-07 prot_P31213 [extracellular] + pmet_HMR_1976 [cytosol] => 5-alpha-dihydrotestosterone [cytosol] + NADP+ [cytosol]
   Genes: SRD5A2

11. (No2) (HMR_1973No2)
   pmet_HMR_1973 [cytosol] + 0.0018769 prot_P37058 [extracellular] => NADP+ [cytosol] + testosterone [cytosol]
   Genes: HSD17B3

12. (No3) (HMR_1973No3)
   0.00038052 prot_P56937 [extracellular] + pmet_HMR_1973 [cytosol] => NADP+ [cytosol] + testosterone [cytosol]
   Genes: HSD17B7

13. (No4) (HMR_1973No4)
   4.7893e-05 prot_Q53GQ0 [extracellular] + pmet_HMR_1973 [cytosol] => NADP+ [cytosol] + testosterone [cytosol]
   Genes: HSD17B12

14. (No5) (HMR_1973No5)
   0.0036075 prot_P42330 [extracellular] + pmet_HMR_1973 [cytosol] => NADP+ [cytosol] + testosterone [cytosol]
   Genes: AKR1C3

15. (No6) (HMR_1973No6)
   4.7893e-05 prot_Q8NBQ5 [extracellular] + pmet_HMR_1973 [cytosol] => NADP+ [cytosol] + testosterone [cytosol]
   Genes: HSD17B11

16. (No7) (HMR_1973No7)
   4.7893e-05 prot_Q92506 [extracellular] + pmet_HMR_1973 [cytosol] => NADP+ [cytosol] + testosterone [cytosol]
   Genes: HSD17B8

17. (arm) (arm_HMR_1974)
   4-androstene-3,17-dione + H+ + NADPH => pmet_HMR_1974  (endoplasmic reticulum)
   Genes: HSD17B1 or HSD17B3 or HSD17B7 or HSD17B12 or AKR1C3 or HSD17B11 or HSD17B8

18. (No1) (HMR_1974No1)
   4.7893e-05 prot_P14061 [extracellular] + pmet_HMR_1974 [endoplasmic reticulum] => NADP+ [endoplasmic reticulum] + testosterone [endoplasmic reticulum]
   Genes: HSD17B1

19. (arm) (arm_HMR_1977)
   H+ + NADPH + testosterone => pmet_HMR_1977  (endoplasmic reticulum)
   Genes: SRD5A3 or SRD5A1 or SRD5A2

20. (No1) (HMR_1977No1)
   5.6632e-07 prot_Q9H8P0 [extracellular] + pmet_HMR_1977 [endoplasmic reticulum] => 5-alpha-dihydrotestosterone [endoplasmic reticulum] + NADP+ [endoplasmic reticulum]
   Genes: SRD5A3

21. (No2) (HMR_1977No2)
   5.6632e-07 prot_P18405 [extracellular] + pmet_HMR_1977 [endoplasmic reticulum] => 5-alpha-dihydrotestosterone [endoplasmic reticulum] + NADP+ [endoplasmic reticulum]
   Genes: SRD5A1

22. (No3) (HMR_1977No3)
   5.6632e-07 prot_P31213 [extracellular] + pmet_HMR_1977 [endoplasmic reticulum] => 5-alpha-dihydrotestosterone [endoplasmic reticulum] + NADP+ [endoplasmic reticulum]
   Genes: SRD5A2

23. (No2) (HMR_1974No2)
   0.0018769 prot_P37058 [extracellular] + pmet_HMR_1974 [endoplasmic reticulum] => NADP+ [endoplasmic reticulum] + testosterone [endoplasmic reticulum]
   Genes: HSD17B3

24. (No3) (HMR_1974No3)
   0.00038052 prot_P56937 [extracellular] + pmet_HMR_1974 [endoplasmic reticulum] => NADP+ [endoplasmic reticulum] + testosterone [endoplasmic reticulum]
   Genes: HSD17B7

25. (No4) (HMR_1974No4)
   4.7893e-05 prot_Q53GQ0 [extracellular] + pmet_HMR_1974 [endoplasmic reticulum] => NADP+ [endoplasmic reticulum] + testosterone [endoplasmic reticulum]
   Genes: HSD17B12

26. (No5) (HMR_1974No5)
   0.0036075 prot_P42330 [extracellular] + pmet_HMR_1974 [endoplasmic reticulum] => NADP+ [endoplasmic reticulum] + testosterone [endoplasmic reticulum]
   Genes: AKR1C3

27. (No6) (HMR_1974No6)
   4.7893e-05 prot_Q8NBQ5 [extracellular] + pmet_HMR_1974 [endoplasmic reticulum] => NADP+ [endoplasmic reticulum] + testosterone [endoplasmic reticulum]
   Genes: HSD17B11

28. (No7) (HMR_1974No7)
   4.7893e-05 prot_Q92506 [extracellular] + pmet_HMR_1974 [endoplasmic reticulum] => NADP+ [endoplasmic reticulum] + testosterone [endoplasmic reticulum]
   Genes: HSD17B8

29. (No1) (HMR_2014No1)
   4-androstene-3,17-dione [cytosol] + H+ [cytosol] + NADPH [cytosol] + 0.0027778 prot_P51857 [extracellular] => 5alpha-androstane-3,17-dione [cytosol] + NADP+ [cytosol]
   Genes: AKR1D1

30. (arm) (arm_HMR_2016)
   5alpha-androstane-3,17-dione + H+ + NADH => pmet_HMR_2016  (cytosol)
   Genes: AKR1C2 or AKR1C1 or AKR1C3

31. (No1) (HMR_2016No1)
   5.4466e-07 prot_P52895 [extracellular] + pmet_HMR_2016 [cytosol] => androsterone [cytosol] + NAD+ [cytosol]
   Genes: AKR1C2

32. (No2) (HMR_2016No2)
   0.00047483 prot_Q04828 [extracellular] + pmet_HMR_2016 [cytosol] => androsterone [cytosol] + NAD+ [cytosol]
   Genes: AKR1C1

33. (No3) (HMR_2016No3)
   5.4466e-07 prot_P42330 [extracellular] + pmet_HMR_2016 [cytosol] => androsterone [cytosol] + NAD+ [cytosol]
   Genes: AKR1C3

34. (arm) (arm_HMR_2018)
   5alpha-androstane-3,17-dione + H+ + NADPH => pmet_HMR_2018  (cytosol)
   Genes: AKR1C2 or AKR1C1 or AKR1C3

35. (No1) (HMR_2018No1)
   1.5518e-06 prot_P52895 [extracellular] + pmet_HMR_2018 [cytosol] => androsterone [cytosol] + NADP+ [cytosol]
   Genes: AKR1C2

36. (No2) (HMR_2018No2)
   0.00019425 prot_Q04828 [extracellular] + pmet_HMR_2018 [cytosol] => androsterone [cytosol] + NADP+ [cytosol]
   Genes: AKR1C1

37. (No3) (HMR_2018No3)
   1.5518e-06 prot_P42330 [extracellular] + pmet_HMR_2018 [cytosol] => androsterone [cytosol] + NADP+ [cytosol]
   Genes: AKR1C3

38. (reversible) (No1) (HMR_2014_REVNo1)
   5alpha-androstane-3,17-dione [cytosol] + NADP+ [cytosol] + 0.0014245 prot_P51857 [extracellular] => 4-androstene-3,17-dione [cytosol] + H+ [cytosol] + NADPH [cytosol]
   Genes: AKR1D1

39. (arm) (arm_HMR_2015)
   4-androstene-3,17-dione + H+ + NADPH => pmet_HMR_2015  (endoplasmic reticulum)
   Genes: SRD5A3 or SRD5A1 or SRD5A2

40. (No1) (HMR_2015No1)
   5.6632e-07 prot_Q9H8P0 [extracellular] + pmet_HMR_2015 [endoplasmic reticulum] => 5alpha-androstane-3,17-dione [endoplasmic reticulum] + NADP+ [endoplasmic reticulum]
   Genes: SRD5A3

41. (arm) (arm_HMR_2017)
   5alpha-androstane-3,17-dione + H+ + NADH => pmet_HMR_2017  (endoplasmic reticulum)
   Genes: AKR1C2 or AKR1C1 or AKR1C3

42. (No1) (HMR_2017No1)
   5.4466e-07 prot_P52895 [extracellular] + pmet_HMR_2017 [endoplasmic reticulum] => androsterone [endoplasmic reticulum] + NAD+ [endoplasmic reticulum]
   Genes: AKR1C2

43. (No2) (HMR_2017No2)
   0.00047483 prot_Q04828 [extracellular] + pmet_HMR_2017 [endoplasmic reticulum] => androsterone [endoplasmic reticulum] + NAD+ [endoplasmic reticulum]
   Genes: AKR1C1

44. (No3) (HMR_2017No3)
   5.4466e-07 prot_P42330 [extracellular] + pmet_HMR_2017 [endoplasmic reticulum] => androsterone [endoplasmic reticulum] + NAD+ [endoplasmic reticulum]
   Genes: AKR1C3

45. (arm) (arm_HMR_2019)
   5alpha-androstane-3,17-dione + H+ + NADPH => pmet_HMR_2019  (endoplasmic reticulum)
   Genes: AKR1C2 or AKR1C1 or AKR1C3

46. (No1) (HMR_2019No1)
   1.5518e-06 prot_P52895 [extracellular] + pmet_HMR_2019 [endoplasmic reticulum] => androsterone [endoplasmic reticulum] + NADP+ [endoplasmic reticulum]
   Genes: AKR1C2

47. (No2) (HMR_2019No2)
   0.00019425 prot_Q04828 [extracellular] + pmet_HMR_2019 [endoplasmic reticulum] => androsterone [endoplasmic reticulum] + NADP+ [endoplasmic reticulum]
   Genes: AKR1C1

48. (No3) (HMR_2019No3)
   1.5518e-06 prot_P42330 [extracellular] + pmet_HMR_2019 [endoplasmic reticulum] => androsterone [endoplasmic reticulum] + NADP+ [endoplasmic reticulum]
   Genes: AKR1C3

49. (reversible) (arm) (arm_HMR_2015_REV)
   5alpha-androstane-3,17-dione + NADP+ => pmet_HMR_2015_REV  (endoplasmic reticulum)
   Genes: SRD5A3 or SRD5A1 or SRD5A2

50. (reversible) (No1) (HMR_2015_REVNo1)
   5.6632e-07 prot_Q9H8P0 [extracellular] + pmet_HMR_2015_REV [endoplasmic reticulum] => 4-androstene-3,17-dione [endoplasmic reticulum] + H+ [endoplasmic reticulum] + NADPH [endoplasmic reticulum]
   Genes: SRD5A3

51. (reversible) (No2) (HMR_2015_REVNo2)
   5.6632e-07 prot_P18405 [extracellular] + pmet_HMR_2015_REV [endoplasmic reticulum] => 4-androstene-3,17-dione [endoplasmic reticulum] + H+ [endoplasmic reticulum] + NADPH [endoplasmic reticulum]
   Genes: SRD5A1

52. (reversible) (No3) (HMR_2015_REVNo3)
   5.6632e-07 prot_P31213 [extracellular] + pmet_HMR_2015_REV [endoplasmic reticulum] => 4-androstene-3,17-dione [endoplasmic reticulum] + H+ [endoplasmic reticulum] + NADPH [endoplasmic reticulum]
   Genes: SRD5A2

53. (No2) (HMR_2015No2)
   5.6632e-07 prot_P18405 [extracellular] + pmet_HMR_2015 [endoplasmic reticulum] => 5alpha-androstane-3,17-dione [endoplasmic reticulum] + NADP+ [endoplasmic reticulum]
   Genes: SRD5A1

54. (No3) (HMR_2015No3)
   5.6632e-07 prot_P31213 [extracellular] + pmet_HMR_2015 [endoplasmic reticulum] => 5alpha-androstane-3,17-dione [endoplasmic reticulum] + NADP+ [endoplasmic reticulum]
   Genes: SRD5A2

Genes: HSD17B1, HSD17B3, HSD17B7, HSD17B12, AKR1C3, HSD17B11, HSD17B8, SRD5A3, SRD5A1, SRD5A2, AKR1D1, AKR1C2, AKR1C1, STS